One subsystem of Model Exported from COBRA Toolbox (emilpaulitz/PCM), a genome-scale metabolic model of an organism or community that the file does not name: 3 reactions and 1 gene.

- 2 Hydrogen peroxide + 0.44804 prot_standard => 2 H2O, water + O2, oxygen in the chloroplast. hydrogen-peroxide:hydrogen-peroxide oxidoreductase (EC 1.11.1.21, 1.11.1.6), no gene assigned. Imported from aragem model, gpr from Uniprot
- O2, oxygen + Hydrogen peroxide + 5.09417e-05 prot_G00466 => 2 H+, proton + 2 Superoxide in the chloroplast. superoxide:superoxide oxidoreductase (reversible) (EC 1.15.1.1), encoded by ATBla_1_2G27630.
- 2 H+, proton + 2 Superoxide + 5.09417e-05 prot_G00466 => O2, oxygen + Hydrogen peroxide in the chloroplast. superoxide:superoxide oxidoreductase (EC 1.15.1.1), encoded by ATBla_1_2G27630.

Subsystem: MetaCyc:superoxide radicals degradation